Galactose metabolism in Clostridium sp M62 1
Subsystem of AGORA2 Clostridium sp M62 1, a genome-scale metabolic model of Clostridium sp M62 1, version 2.01. It holds 3 reactions and 4 genes.

- ATP + D-Galactose → ADP + D-galactopyranose 1-phosphate + H+ in the cytosol. Galactokinase (EC 2.7.1.6), encoded by 411486.3.peg.866.
- D-galactopyranose 1-phosphate + H+ + UTP ⇌ Diphosphate + UDP-D-galactose(2-) in the cytosol. Galactose-1-Phosphate Uridylyltransferase (EC 2.7.7.10, 2.7.7.64), encoded by 411486.3.peg.2512.
- UDPglucose ⇌ UDP-D-galactose(2-) in the cytosol. UDPglucose 4-Epimerase (EC 5.1.3.2), encoded by 411486.3.peg.320 or 411486.3.peg.3363.

Genes: 411486.3.peg.866, 411486.3.peg.2512, 411486.3.peg.320, 411486.3.peg.3363